AGORA2 Staphylococcus aureus subsp aureus IS 99, a genome-scale metabolic model of Staphylococcus aureus subsp aureus IS 99: subsystems with one or two reactions

Polycyclic aromatic hydrocarbon degradation
1. Salicylate hydroxylase (EC 1.14.13.1) (1H2NPTH)
   1-Hydroxy-2-naphthoate + 2 H+ + NADH + O2 => 1,2-Naphthalenediol + CO2 + H2O + NAD+  (cytosol)
   Genes: IS99_RS12065
2. salicylate,NADH:oxygen oxidoreductase (1-hydroxylating, decarboxylating) (SALCACD), EC 1.14.13.1
   H+ + NADH + O2 + Salicylic acid, o-Hydroxybenzoic acid => Catechol + CO2 + H2O + NAD+  (cytosol)
   Genes: IS99_RS12065

Benzoate degradation
1. 4-oxalocrotonate tautomerase (2HMCOXT), EC 5.3.2.6
   2-Hydroxymuconate <=> 4-Oxalocrotonate  (cytosol)
   Genes: IS99_RS14630

Vitamin B6 metabolism
1. 4-Hydroxy-L-threonine synthase (4HTHRS), EC 4.2.3.1
   H2O + O-Phospho-4-hydroxy-L-threonine => 4-Hydroxy-L-threonine + phosphate  (cytosol)
   Genes: IS99_RS17615
2. Pyridoxine biosynthesis glutamine amidotransferase (PLPS), EC 2.4.2.-
   Glyceraldehyde 3-phosphate + L-glutamine + D-ribulose 5-phosphate(2-) => L-glutamate + 3 H2O + H+ + phosphate + Pyridoxal 5-phosphate  (cytosol)
   Genes: IS99_RS18770 or IS99_RS18775

Aminobenzoate degradation
1. 4-Nitrophenyl phosphate phosphohydrolase (4NTPPH2), EC 3.1.3.1, 3.1.3.2, 3.1.3.41
   4-nitrophenyl phosphate(2-) + H2O => H+ + phosphate + 4-Hydroxynitrobenzene, p-Nitrophenol  (cytosol)
   Genes: IS99_RS14295
2. Acylamide aminohydrolase (BZAMAH), EC 3.5.1.4
   Benzamide + H2O => benzoate + Ammonium  (cytosol)
   Genes: IS99_RS09755

Methane metabolism
1. D-arabino-3-Hexulose 6-phosphate formaldehyde-lyase (AB6P3HXLL), EC 4.1.2.43
   formaldehyde + D-ribulose 5-phosphate(2-) <=> D-arabino-6-Phospho-hex-3-ulose  (cytosol)
   Genes: IS99_RS17005
2. 6-phospho-3-hexuloisomerase (6P3HXI), EC 5.3.1.27
   D-arabino-6-Phospho-hex-3-ulose <=> D-Fructose 6-phosphate  (cytosol)
   Genes: IS99_RS17000

Oxidative phosphorylation
1. Cytochrome Cbb3 oxidase (Ubiquinol) (CCOuq), EC 1.10.3.10
   4 H+ [cytosol] + 0.5 O2 [cytosol] + Ubiquinol-8 [cytosol] => H2O [cytosol] + 4 H+ [extracellular space] + Ubiquinone-8 [cytosol]
   Genes: 904780.3.2257_12.peg or 904780.3.2258_11.peg or 904780.3.2259_9.peg or 904780.3.2260_10.peg
2. Inorganic Diphosphatase (PPA), EC 3.6.1.1
   H2O + Diphosphate => H+ + 2 phosphate  (cytosol)
   Genes: IS99_RS11170

tRNA Charging
1. glutamyl-tRNA reductase (GLUTRR), EC 1.2.1.70
   L-Glutamyl-tRNA(Glu) + H+ + NADPH => L-Glutamate 1-semialdehyde + NADP+ + tRNA (Glu)  (cytosol)
   Genes: IS99_RS17115
2. Glutamyl-tRNA synthetase (GLUTRS), EC 6.1.1.17
   ATP + L-glutamate + tRNA (Glu) => AMP + L-Glutamyl-tRNA(Glu) + Diphosphate  (cytosol)
   Genes: IS99_RS18725

Miscellaneous
1. Carboxylic Acid Dissociation (H2CO3D), EC 4.2.1.1
   CO2 + H2O <=> H+ + Bicarbonate  (cytosol)

Selenoamino acid metabolism
1. Cystathionine Gamma-Lyase (HMR_7137), EC 4.4.1.1
   H2O + selenomethionine <=> 2-Oxobutanoate + Methaneselenol + Ammonium  (cytosol)
   Genes: 904780.3.347.peg

Biosynthesis of siderophore group nonribosomal peptides
1. isochorismatase (ICHORT), EC 3.3.2.1
   H2O + Isochorismate => 2,3-Dihydro-2,3-dihydroxybenzoate + Pyruvate  (cytosol)
   Genes: IS99_RS10210

Nitrogen metabolism
1. nitric oxide dioxygenase (NODOx), EC 1.14.12.17
   NADH + 2 Nitric oxide + 2 O2 => H+ + NAD+ + 2 Nitrate  (cytosol)
   Genes: 904780.3.544_88.peg
2. nitric oxide dioxygenase (NODOy), EC 1.14.12.17
   NADPH + 2 Nitric oxide + 2 O2 => H+ + NADP+ + 2 Nitrate  (cytosol)
   Genes: 904780.3.544_88.peg

Lipoate metabolism
1. RE1944 (RE1944C), EC 2.3.1.65
   ATP + Lipoate <=> lipoyl-AMP(1-) + Diphosphate  (cytosol)
   Genes: IS99_RS16150 or IS99_RS06530

Sulfur metabolism
1. sulfite reductase (NADPH2) (SULRi), EC 1.8.1.2
   5 H+ + 3 NADPH + Sulfite => 3 H2O + Hydrogen sulfide + 3 NADP+  (cytosol)
   Genes: 904780.3.1915_15.peg
2. Thioredoxin reductase (EC 1.8.1.9) (TRDRr)
   H+ + NADPH + Oxidized thioredoxin <=> NADP+ + Reduced thioredoxin  (cytosol)
   Genes: IS99_RS09295 or IS99_RS12410 or IS99_RS15360

Others
1. Peptide-methionine thioredoxin-disulfide S-oxidoreductase (TRDOXOX)
   H2O + Peptide-L-methionine + Oxidized thioredoxin <=> Peptide-L-methionine (R)-S-oxide + Reduced thioredoxin  (cytosol)
   Genes: IS99_RS14945